One subsystem of AGORA2 Leuconostoc citreum LBAE C11, a genome-scale metabolic model of Leuconostoc citreum LBAE C11, version 2.01: 7 reactions and 10 genes.
Reactions are grouped by the subsystem they have in other AGORA2 strains.

1. ATP synthase (four protons for one ATP), EC 3.6.3.14
   ADP [cytoplasm] + 4 proton [extracellular] + hydrogenphosphate [cytoplasm] => ATP [cytoplasm] + Water [cytoplasm] + 3 proton [cytoplasm]
   Genes: LEUCOC11_RS04335 and LEUCOC11_RS04345 and LEUCOC11_RS04350 and LEUCOC11_RS04340 and unknown genes and LEUCOC11_RS04330 and unknown genes
   MetaNetX MNXR81785

2. cytochrome oxidase bd (ubiquinol-8: 2 protons), EC 1.10.3.14
   2 proton [cytoplasm] + 0.5 O2 [cytoplasm] + Ubiquinol-8 [cytoplasm] => Water [cytoplasm] + 2 proton [extracellular] + Ubiquinone-8 [cytoplasm]
   Genes: (LEUCOC11_RS06670 and LEUCOC11_RS06675) or unknown genes and LEUCOC11_RS06660 and LEUCOC11_RS06665 and unknown genes
   MetaNetX MNXR55178

3. hydrogenase (ubiquinone-8: 2 protons), EC 1.12.99.6
   Hydrogen [cytoplasm] + 2 proton [cytoplasm] + Ubiquinone-8 [cytoplasm] => 2 proton [extracellular] + Ubiquinol-8 [cytoplasm]
   Genes: unknown genes and LEUCOC11_RS06675
   MetaNetX MNXR69266

4. NADH dehydrogenase (ubiquinone-8 ), EC 1.6.5.3
   proton + Nicotinamide adenine dinucleotide - reduced + Ubiquinone-8 => Nicotinamide adenine dinucleotide + Ubiquinol-8  (cytoplasm)
   Genes: LEUCOC11_RS01235
   MetaNetX MNXR83430

5. NADH dehydrogenase (demethylmenaquinone-8 & 0 protons), EC 1.6.5.3
   2-Demethylmenaquinone 8 + proton + Nicotinamide adenine dinucleotide - reduced => 2-Demethylmenaquinol 8 + Nicotinamide adenine dinucleotide  (cytoplasm)
   Genes: LEUCOC11_RS01235
   MetaNetX MNXR26765

6. cytochrome oxidase bd (menaquinol-8: 2 protons), EC 1.10.3.12
   2 proton [cytoplasm] + Menaquinol 8 [cytoplasm] + 0.5 O2 [cytoplasm] => Water [cytoplasm] + 2 proton [extracellular] + Menaquinone 8 [cytoplasm]
   Genes: LEUCOC11_RS06675 or LEUCOC11_RS06670
   MetaNetX MNXR68616

7. NADH dehydrogenase (menaquinone-8 & 0 protons), EC 1.6.5.3
   proton + Menaquinone 8 + Nicotinamide adenine dinucleotide - reduced => Menaquinol 8 + Nicotinamide adenine dinucleotide  (cytoplasm)
   Genes: LEUCOC11_RS01235
   MetaNetX MNXR83428

Subsystem: Respiration